Pathway: Biosynthesis of siderophore group nonribosomal peptides - Enterobacter sp. LU1
KEGG pathway entl01053
Organism: Enterobacter sp. LU1 (Prokaryotes > Bacteria > Enterobacteria > Enterobacter)
The steps and any description are KEGG's general ones. This genome's genes are matched to them by orthology.
Only part of this genome's gene assignments is listed here.
Class: Metabolism > Metabolism of terpenoids and polyketides

Reactions
* Chorismate <=> Isochorismate (R01717, EC 5.4.4.2). Catalysed by menaquinone-specific isochorismate synthase: menF (FZF21_17590).
* 2,3-Dihydroxybenzoate => Enterochelin. 6 ATP + 3 2,3-Dihydroxybenzoate + 3 L-Serine <=> Enterochelin + 6 AMP + 6 Diphosphate (R07644, EC 6.3.2.14). Catalysed by enterobactin synthetase component D / holo-[acyl-carrier protein] synthase: entD (FZF21_04045).
